A KEGG organism pathway
Organism: Enterobacteriaceae bacterium bta3-1 (Prokaryotes > Bacteria > Enterobacteria > unclassified Enterobacteriaceae)
Genes are placed on KEGG's reference pathway by orthology. The organism may not use every step.
Only part of this genome's gene assignments is listed here.

[Reactions]
* 1D-myo-Inositol 3-phosphate => myo-Inositol. 1D-myo-Inositol 3-phosphate + H2O <=> myo-Inositol + Orthophosphate (R01187, EC 3.1.3.25). Catalysed by myo-inositol-1(or 4)-monophosphatase: F652_56.
* Inositol 1-phosphate => myo-Inositol. Inositol 1-phosphate + H2O <=> myo-Inositol + Orthophosphate (R01185, EC 3.1.3.25). Catalysed by myo-inositol-1(or 4)-monophosphatase: F652_56.
* Glycerone phosphate => D-Glyceraldehyde 3-phosphate. D-Glyceraldehyde 3-phosphate <=> Glycerone phosphate (R01015, EC 5.3.1.1). Catalysed by triosephosphate isomerase (TIM): F652_3499.
* myo-Inositol 4-phosphate => myo-Inositol. myo-Inositol 4-phosphate + H2O <=> myo-Inositol + Orthophosphate (R01186, EC 3.1.3.25). Catalysed by myo-inositol-1(or 4)-monophosphatase: F652_56.
* Phytic acid => Inositol 1,2,3,5,6-pentakisphosphate. Phytic acid + H2O <=> Inositol 1,2,3,5,6-pentakisphosphate + Orthophosphate (R03372, EC 3.1.3.26). Catalysed by 4-phytase / acid phosphatase: F652_938.

The pathway described above: Inositol phosphate metabolism - Enterobacteriaceae bacterium bta3-1
KEGG pathway ebb00562
Class: Metabolism > Carbohydrate metabolism
